Reactions with no subsystem in an organism or community that the file does not name (part 4 of 5)
Subsystem of BR_RA_Cellulose (itsamit/BovineGut), a genome-scale metabolic model of an organism or community that the file does not name. It holds 744 reactions and 411 genes.

- Malonyl-acyl-carrierprotein- + 12-methyl-tetra-decanoyl-ACP -> 14-methyl-3-oxo-hexa-decanoyl-ACP + CO2 + ACP in the c0ra. 12-methyl-tetra-decanoyl-ACP:malonyl-[acyl-carrier-protein] C-acyltransferase (decarboxylating) (EC 2.3.1.0), encoded by (fig|6666666.1104744.peg.2093 or fig|6666666.1104744.peg.3400) and (fig|6666666.1104744.peg.3394).
- H+ + 14-methyl-3-oxo-hexa-decanoyl-ACP + NADPH -> 14-methyl-3-hydroxy-hexa-decanoyl-ACP + NADP in the c0ra. 14-methyl-3-oxo-hexa-decanoyl-ACP:NADP+ oxidoreductase (EC 1.1.1.0), encoded by unknown gene.
- 14-methyl-3-hydroxy-hexa-decanoyl-ACP -> H2O + 14-methyl-trans-hexa-dec-2-enoyl-ACP in the c0ra. 14-methyl-3-hydroxy-hexa-decanoyl-ACP hydro-lyase (EC 4.2.1.0), encoded by unknown gene.
- 14-methyl-trans-hexa-dec-2-enoyl-ACP + H+ + NADPH -> 14-methyl-hexa-decanoyl-ACP + NADP in the c0ra. 14-methyl-trans-hexa-dec-2-enoyl-ACP:NADP+ oxidoreductase (A-specific) (EC 1.3.1.0), encoded by unknown gene.
- Citrate <-> Isocitrate in the c0ra. citrate hydroxymutase (EC 4.2.1.3), encoded by unknown genes and (fig|6666666.1104744.peg.3364) and unknown gene.
- -> DNA replication in the c0ra. DNA replication, encoded by (fig|6666666.1104744.peg.3) and (fig|6666666.1104744.peg.3029) and unknown gene and (fig|6666666.1104744.peg.1965 or fig|6666666.1104744.peg.1223) and unknown genes and (fig|6666666.1104744.peg.9) and (fig|6666666.1104744.peg.1733 or fig|6666666.1104744.peg.1048) and (fig|6666666.1104744.peg.12) and (fig|6666666.1104744.peg.3030) and (fig|6666666.1104744.peg.3317 or fig|6666666.1104744.peg.3550) and (fig|6666666.1104744.peg.3328) and unknown gene and (fig|6666666.1104744.peg.1387) and unknown gene and (fig|6666666.1104744.peg.290) and (fig|6666666.1104744.peg.1321 or fig|6666666.1104744.peg.1788) and unknown gene and (fig|6666666.1104744.peg.2436 or fig|6666666.1104744.peg.2694 or fig|6666666.1104744.peg.4233) and (fig|6666666.1104744.peg.1) and (fig|6666666.1104744.peg.3340) and (fig|6666666.1104744.peg.3963 or fig|6666666.1104744.peg.2671) and unknown gene.
- Guanidinoethyl methyl phosphate + ATP <-> N'-Phosphoguanidinoethyl methyl phosphate + ADP + H+ in the c0ra. ATP:guanidinoethyyl-methyl-phosphate phosphotransferase (EC 2.7.3.7), encoded by fig|6666666.1104744.peg.4203 or fig|6666666.1104744.peg.2467.
- 1-Acyl-sn-glycero-3-phosphoethanolamine hexadec-9-enoyl + H2O <-> Glycerophosphoethanolamine + hexadecenoate + H+ in the c0ra. Lysophospholipase L1 (2-acylglycerophosphoethanolamine, n-C16:1) (periplasm) (EC 3.1.1.5), encoded by fig|6666666.1104744.peg.3164.
- 2-Acyl-sn-glycero-3-phosphoethanolamine dodecanoyl + H2O <-> H+ + Glycerophosphoethanolamine + ddca in the c0ra. Lysophospholipase L2 (2-acylglycerophosphoethanolamine, n-C12:0) (EC 3.1.1.5), encoded by fig|6666666.1104744.peg.3164.
- L-2-Lysophosphatidylethanolamine + H2O <-> H+ + Glycerophosphoethanolamine + octadecenoate in the c0ra. Lysophospholipase L1 (2-acylglycerophosphoethanolamine, n-C18:1) (periplasm) (EC 3.1.1.5), encoded by fig|6666666.1104744.peg.3164.
- 2-Acyl-sn-glycero-3-phosphoethanolamine (n-C16:0) + H2O <-> Palmitate + H+ + Glycerophosphoethanolamine in the c0ra. Lysophospholipase L2 (2-acylglycerophosphoethanolamine, n-C16:0) (EC 3.1.1.5), encoded by fig|6666666.1104744.peg.3164.
- 1-hexadecanoyl-sn-glycerol 3-phosphate + H2O <-> 2 H+ + Glycerol-3-phosphate + Palmitate in the c0ra. Lysophospholipase L1 (2-acylglycerophosphotidate, n-C16:0) (periplasm) (EC 3.1.1.5), encoded by fig|6666666.1104744.peg.3164.
- 2-dodecanoyl-sn-glycerol 3-phosphate + H2O <-> ddca + 2 H+ + Glycerol-3-phosphate in the c0ra. Lysophospholipase L2 (2-acylglycerophosphotidate, n-C12:0) (EC 3.1.1.5), encoded by fig|6666666.1104744.peg.3164.
- 1-dodecanoyl-sn-glycerol 3-phosphate + H2O <-> H+ + Glycerol-3-phosphate + ddca in the c0ra. Lysophospholipase L1 (2-acylglycerophosphotidate, n-C12:0) (periplasm) (EC 3.1.1.5), encoded by fig|6666666.1104744.peg.3164.
- 2-octadec-11-enoyl-sn-glycerol 3-phosphate + H2O <-> octadecenoate + 2 H+ + Glycerol-3-phosphate in the c0ra. Lysophospholipase L2 (2-acylglycerophosphotidate, n-C18:1) (EC 3.1.1.5), encoded by fig|6666666.1104744.peg.3164.
- 1-octadec-11-enoyl-sn-glycerol 3-phosphate + H2O <-> 2 H+ + Glycerol-3-phosphate + octadecenoate in the c0ra. Lysophospholipase L1 (2-acylglycerophosphotidate, n-C18:1) (periplasm) (EC 3.1.1.5), encoded by fig|6666666.1104744.peg.3164.
- CDP-1,2-dihexadecanoylglycerol + Glycerol-3-phosphate <-> Phosphatidylglycerophosphate dihexadecanoyl + CMP in the c0ra. Phosphatidylglycerol synthase (n-C16:0) (EC 2.7.8.5), encoded by fig|6666666.1104744.peg.2383.
- CDP-1,2-dioctadec-11-enoylglycerol + Glycerol-3-phosphate <-> Phosphatidylglycerophosphate dioctadec-11-enoyl + CMP in the c0ra. Phosphatidylglycerol synthase (n-C18:1) (EC 2.7.8.5), encoded by fig|6666666.1104744.peg.2383.
- 2-octadecanoyl-sn-glycerol 3-phosphate + H2O <-> ocdca + 2 H+ + Glycerol-3-phosphate in the c0ra. Lysophospholipase L2 (2-acylglycerophosphotidate, n-C18:0) (EC 3.1.1.5), encoded by fig|6666666.1104744.peg.3164.
- Q + Glycerol-3-phosphate <-> QH2 + Glycerone-phosphate in the c0ra. sn-glycerol 3-phosphate:ubiquinone oxidoreductase (EC 1.1.5.3), encoded by fig|6666666.1104744.peg.4062.
- Chinone + Glycerol-3-phosphate <-> Quinol + Glycerone-phosphate in the c0ra. sn-glycerol 3-phosphate:quinone oxidoreductase (EC 1.1.5.3), encoded by fig|6666666.1104744.peg.4062.
- H2O + Glycerone-phosphate -> Glycerone + Phosphate in the c0ra. Glycerone phosphate phosphohydrolase (alkaline optimum) (EC 3.1.3.1, 3.1.3.2), encoded by fig|6666666.1104744.peg.968.
- H2O + 1-octadecanoyl-sn-glycerol 3-phosphate <-> H+ + Glycerol-3-phosphate + ocdca in the c0ra. Lysophospholipase L1 (2-acylglycerophosphotidate, n-C18:0) (periplasm) (EC 3.1.1.5), encoded by fig|6666666.1104744.peg.3164.
- 2-hexadec-9-enoyl-sn-glycerol 3-phosphate + H2O <-> 2 H+ + Glycerol-3-phosphate + hexadecenoate in the c0ra. Lysophospholipase L2 (2-acylglycerophosphotidate, n-C16:1) (EC 3.1.1.5), encoded by fig|6666666.1104744.peg.3164.
- 2-hexadecanoyl-sn-glycerol 3-phosphate + H2O <-> 2 H+ + Glycerol-3-phosphate + Palmitate in the c0ra. Lysophospholipase L2 (2-acylglycerophosphotidate, n-C16:0) (EC 3.1.1.5), encoded by fig|6666666.1104744.peg.3164.
- Glycerol-3-phosphate + CDP-1,2-ditetradec-7-enoylglycerol <-> Phosphatidylglycerophosphate ditetradec-7-enoyl + CMP in the c0ra. Phosphatidylglycerol synthase (n-C14:1) (EC 2.7.8.5), encoded by fig|6666666.1104744.peg.2383.
- 2-tetradecanoyl-sn-glycerol 3-phosphate + H2O <-> 2 H+ + Glycerol-3-phosphate + Myristic acid in the c0ra. Lysophospholipase L2 (2-acylglycerophosphotidate, n-C14:0) (EC 3.1.1.5), encoded by fig|6666666.1104744.peg.3164.
- H2O + 1-hexadec-9-enoyl-sn-glycerol 3-phosphate <-> 2 H+ + Glycerol-3-phosphate + hexadecenoate in the c0ra. Lysophospholipase L1 (2-acylglycerophosphotidate, n-C16:1) (periplasm) (EC 3.1.1.5), encoded by fig|6666666.1104744.peg.3164.
- H2O + 1-tetradecanoyl-sn-glycerol 3-phosphate <-> H+ + Glycerol-3-phosphate + Myristic acid in the c0ra. Lysophospholipase L1 (2-acylglycerophosphotidate, n-C14:0) (periplasm) (EC 3.1.1.5), encoded by fig|6666666.1104744.peg.3164.
- Glycerol-3-phosphate + CDP-1,2-didodecanoylglycerol <-> Phosphatidylglycerophosphate didodecanoyl + CMP in the c0ra. Phosphatidylglycerol synthase (n-C12:0) (EC 2.7.8.5), encoded by fig|6666666.1104744.peg.2383.
- Glycerol-3-phosphate + CDP-1,2-dihexadec-9-enoylglycerol <-> Phosphatidylglycerophosphate dihexadec-9-enoyl + CMP in the c0ra. Phosphatidylglycerol synthase (n-C16:1) (EC 2.7.8.5), encoded by fig|6666666.1104744.peg.2383.
- 2-Acyl-sn-glycero-3-phosphoethanolamine tetradecanoyl + H2O <-> Myristic acid + H+ + Glycerophosphoethanolamine in the c0ra. Lysophospholipase L2 (2-acylglycerophosphoethanolamine, n-C14:0) (EC 3.1.1.5), encoded by fig|6666666.1104744.peg.3164.
- 2-Acyl-sn-glycero-3-phosphoethanolamine octadec-11-enoyl + H2O <-> H+ + Glycerophosphoethanolamine + octadecenoate in the c0ra. Lysophospholipase L2 (2-acylglycerophosphoethanolamine, n-C18:1) (EC 3.1.1.5), encoded by fig|6666666.1104744.peg.3164.
- 2-Acyl-sn-glycero-3-phosphoethanolamine (n-C18:0) + H2O <-> H+ + Glycerophosphoethanolamine + ocdca in the c0ra. Lysophospholipase L2 (2-acylglycerophosphoethanolamine, n-C18:0) (EC 3.1.1.5), encoded by fig|6666666.1104744.peg.3164.
- 1-Acyl-sn-glycero-3-phosphoethanolamine tetradecanoyl + H2O <-> H+ + Glycerophosphoethanolamine + Myristic acid in the c0ra. Lysophospholipase L1 (2-acylglycerophosphoethanolamine, n-C14:0) (periplasm) (EC 3.1.1.5), encoded by fig|6666666.1104744.peg.3164.
- 1-Acyl-sn-glycero-3-phosphoethanolamine dodecanoyl + H2O <-> H+ + Glycerophosphoethanolamine + ddca in the c0ra. Lysophospholipase L1 (2-acylglycerophosphoethanolamine, n-C12:0) (periplasm) (EC 3.1.1.5), encoded by fig|6666666.1104744.peg.3164.
- 1-Acyl-sn-glycero-3-phosphoethanolamine hexadecanoyl + H2O <-> H+ + Palmitate + Glycerophosphoethanolamine in the c0ra. Lysophospholipase L1 (2-acylglycerophosphoethanolamine, n-C16:0) (periplasm) (EC 3.1.1.5), encoded by fig|6666666.1104744.peg.3164.
- 1-Acyl-sn-glycero-3-phosphoglycerol hexadecanoyl + H2O <-> H+ + Palmitate + Glycerophosphoglycerol in the c0ra. Lysophospholipase L1 (2-acylglycerophosphoglycerol, n-C16:0) (periplasm) (EC 3.1.1.5), encoded by fig|6666666.1104744.peg.3164.
- 2-Acyl-sn-glycero-3-phosphoglycerol hexadecanoyl + H2O <-> H+ + Palmitate + Glycerophosphoglycerol in the c0ra. Lysophospholipase L2 (2-acylglycerophosphoglycerol, n-C16:0) (EC 3.1.1.5), encoded by fig|6666666.1104744.peg.3164.
- 1-Acyl-sn-glycero-3-phosphoglycerol hexadec-9-enoyl + H2O <-> Glycerophosphoglycerol + H+ + hexadecenoate in the c0ra. Lysophospholipase L1 (2-acylglycerophosphoglycerol, n-C16:1) (periplasm) (EC 3.1.1.5), encoded by fig|6666666.1104744.peg.3164.
- 2-Acyl-sn-glycero-3-phosphoglycerol dodecanoyl + H2O <-> H+ + ddca + Glycerophosphoglycerol in the c0ra. Lysophospholipase L2 (2-acylglycerophosphoglycerol, n-C12:0) (EC 3.1.1.5), encoded by fig|6666666.1104744.peg.3164.
- 1-Acyl-sn-glycero-3-phosphoglycerol dodecanoyl + H2O <-> H+ + ddca + Glycerophosphoglycerol in the c0ra. Lysophospholipase L1 (2-acylglycerophosphoglycerol, n-C12:0) (periplasm) (EC 3.1.1.5), encoded by fig|6666666.1104744.peg.3164.
- 1-Acyl-sn-glycero-3-phosphoglycerol octadecanoyl + H2O <-> H+ + ocdca + Glycerophosphoglycerol in the c0ra. Lysophospholipase L1 (2-acylglycerophosphoglycerol, n-C18:0) (periplasm) (EC 3.1.1.5), encoded by fig|6666666.1104744.peg.3164.
- 2-Acyl-sn-glycero-3-phosphoglycerol octadecanoyl + H2O <-> H+ + ocdca + Glycerophosphoglycerol in the c0ra. Lysophospholipase L2 (2-acylglycerophosphoglycerol, n-C18:0) (EC 3.1.1.5), encoded by fig|6666666.1104744.peg.3164.
- 1-Acyl-sn-glycero-3-phosphoglycerol tetradec-7-enoyl + H2O <-> H+ + Glycerophosphoglycerol + tetradecenoate in the c0ra. Lysophospholipase L1 (2-acylglycerophosphoglycerol, n-C14:1) (periplasm) (EC 3.1.1.5), encoded by fig|6666666.1104744.peg.3164.
- 2-Acyl-sn-glycero-3-phosphoglycerol tetradecanoyl + H2O <-> H+ + Glycerophosphoglycerol + Myristic acid in the c0ra. Lysophospholipase L2 (2-acylglycerophosphoglycerol, n-C14:0) (EC 3.1.1.5), encoded by fig|6666666.1104744.peg.3164.
- 2-Acyl-sn-glycero-3-phosphoglycerol octadec-11-enoyl + H2O <-> H+ + Glycerophosphoglycerol + octadecenoate in the c0ra. Lysophospholipase L2 (2-acylglycerophosphoglycerol, n-C18:1) (EC 3.1.1.5), encoded by fig|6666666.1104744.peg.3164.
- 1-Acyl-sn-glycero-3-phosphoglycerol tetradecanoyl + H2O <-> H+ + Glycerophosphoglycerol + Myristic acid in the c0ra. Lysophospholipase L1 (2-acylglycerophosphoglycerol, n-C14:0) (periplasm) (EC 3.1.1.5), encoded by fig|6666666.1104744.peg.3164.
- 1-Acyl-sn-glycero-3-phosphoglycerol octadec-11-enoyl + H2O <-> H+ + Glycerophosphoglycerol + octadecenoate in the c0ra. Lysophospholipase L1 (2-acylglycerophosphoglycerol, n-C18:1) (periplasm) (EC 3.1.1.5), encoded by fig|6666666.1104744.peg.3164.
- 2-Acyl-sn-glycero-3-phosphoglycerol hexadec-9-enoyl + H2O <-> H+ + Glycerophosphoglycerol + hexadecenoate in the c0ra. Lysophospholipase L2 (2-acylglycerophosphoglycerol, n-C16:1) (EC 3.1.1.5), encoded by fig|6666666.1104744.peg.3164.
- ATP + CoA + hexadecenoate -> Hexadecenoyl-CoA + PPi + AMP in the c0ra. fatty-acid--CoA ligase (hexadecenoate), peroxisomal, encoded by fig|6666666.1104744.peg.3146 or fig|6666666.1104744.peg.945 or fig|6666666.1104744.peg.1131 or fig|6666666.1104744.peg.1270.
- 2-Acyl-sn-glycero-3-phosphoethanolamine hexadec-9-enoyl + H2O <-> H+ + Glycerophosphoethanolamine + hexadecenoate in the c0ra. Lysophospholipase L2 (2-acylglycerophosphoethanolamine, n-C16:1) (EC 3.1.1.5), encoded by fig|6666666.1104744.peg.3164.
- 1-Acyl-sn-glycero-3-phosphoethanolamine tetradec-7-enoyl + H2O <-> H+ + Glycerophosphoethanolamine + tetradecenoate in the c0ra. Lysophospholipase L1 (2-acylglycerophosphoethanolamine, n-C14:1) (periplasm) (EC 3.1.1.5), encoded by fig|6666666.1104744.peg.3164.
- ATP + CoA + octadecenoate -> Octadecenoyl-CoA + PPi + AMP in the c0ra. fatty-acid--CoA ligase (octadecenoate), encoded by fig|6666666.1104744.peg.945 or fig|6666666.1104744.peg.1131 or fig|6666666.1104744.peg.1270 or fig|6666666.1104744.peg.3146.
- Deoxylimonate + H2O <-> Deoxylimononic acid D-ring-lactone + H+ in the c0ra. Deoxylimonate A-ring-lactonohydrolase (EC 3.1.1.46), encoded by fig|6666666.1104744.peg.3164.
- 1-tetradecanoyl-sn-glycerol 3-phosphate + H+ + Myristoyl-ACP -> 1,2-ditetradecanoyl-sn-glycerol 3-phosphate + ACP in the c0ra. 1-tetradecanoyl-sn-glycerol 3-phosphate O-acyltransferase (n-C14:0) (EC 2.3.1.51), encoded by fig|6666666.1104744.peg.1269.
- CMP-N-acetylneuraminate + GT1a <-> GQ1 + CMP + H+ in the c0ra. rxn03463 (EC 2.4.99.8), encoded by fig|6666666.1104744.peg.2126.
- Neu5Ac + GT1b <-> H2O + GQ1 in the c0ra. Acylneuraminyl hydrolase (EC 3.2.1.18), encoded by fig|6666666.1104744.peg.3147 or fig|6666666.1104744.peg.1956 or fig|6666666.1104744.peg.3054.
- LACT + H2O <-> D-Glucose + Galactose in the c0ra. Lactose galactohydrolase (EC 3.2.1.108, 3.2.1.23), encoded by fig|6666666.1104744.peg.1139 or fig|6666666.1104744.peg.3015 or fig|6666666.1104744.peg.224 or fig|6666666.1104744.peg.1811 or fig|6666666.1104744.peg.3674 or fig|6666666.1104744.peg.2919 or fig|6666666.1104744.peg.3674 or fig|6666666.1104744.peg.2919 or fig|6666666.1104744.peg.1811 or fig|6666666.1104744.peg.224 or fig|6666666.1104744.peg.3015 or fig|6666666.1104744.peg.1139.
- 2 H+ + 2 Glucose-1-phosphate <-> D-glucose-1,6-biphosphate + D-Glucose in the c0ra. D-Glucose-1-phosphate:D-glucose-1-phosphate 6-phosphotransferase (EC 2.7.1.41), encoded by fig|6666666.1104744.peg.2347 or fig|6666666.1104744.peg.205 or fig|6666666.1104744.peg.2354.
- D-Glucose -> D-Fructose in the c0ra. D glucose aldose ketose isomerase (EC 5.3.1.5), encoded by fig|6666666.1104744.peg.2309. Closed in the default model.
- D-Fructose + ATP <-> ADP + H+ + D-fructose-6-phosphate in the c0ra. ATP:D-fructose 6-phosphotransferase (EC 2.7.1.1, 2.7.1.4), encoded by fig|6666666.1104744.peg.704.
- NAD + D-mannitol-1-phosphate <-> NADH + H+ + D-fructose-6-phosphate in the c0ra. D-Mannitol-1-phosphate:NAD+ 5-oxidoreductase (EC 1.1.1.17), encoded by fig|6666666.1104744.peg.1931 or fig|6666666.1104744.peg.1931.
- D-mannose-6-phosphate <-> D-fructose-6-phosphate in the c0ra. D mannose 6 phosphate aldose ketose isomerase (EC 5.3.1.8), encoded by fig|6666666.1104744.peg.3106.
- 6-O-phosphonato-alpha-D-glucopyranose <-> D-fructose-6-phosphate in the c0ra. alpha-D-Glucose 6-phosphate ketol-isomerase (EC 5.3.1.9), no gene assigned.
- alpha-Methyl-D-glucoside + H2O <-> D-Glucose + Methanol in the c0ra. beta-glucosidase (methyl-alpha-D-glucoside) (EC 3.2.1.21), encoded by fig|6666666.1104744.peg.3147 or fig|6666666.1104744.peg.3054 or fig|6666666.1104744.peg.1956.
- beta-Methylglucoside + H2O <-> D-Glucose + Methanol in the c0ra. beta-glucosidase (EC 3.2.1.21), encoded by fig|6666666.1104744.peg.3147 or fig|6666666.1104744.peg.1956 or fig|6666666.1104744.peg.3054.
- Maltose + Maltohexaose <-> Maltoheptaose + D-Glucose in the c0ra. Amylomaltase (maltohexaose) (EC 2.4.1.25), encoded by fig|6666666.1104744.peg.310.
- GA1 + H2O <-> Galactose + GA2 in the c0ra. Gal beta1 3GalNAc beta1 4Gal beta1 4Glc beta1 1Cer galactohydrolase (EC 3.2.1.23), encoded by fig|6666666.1104744.peg.3674 or fig|6666666.1104744.peg.2919 or fig|6666666.1104744.peg.3015 or fig|6666666.1104744.peg.1139 or fig|6666666.1104744.peg.1811 or fig|6666666.1104744.peg.224.
- GM2 + H2O <-> GA2 + Neu5Ac in the c0ra. rxn06752 (EC 3.2.1.18), encoded by fig|6666666.1104744.peg.3147 or fig|6666666.1104744.peg.1956 or fig|6666666.1104744.peg.3054.
- Neu5Ac + LacCer <-> GM3 + H2O in the c0ra. rxn06394 (EC 3.2.1.18), encoded by fig|6666666.1104744.peg.3147 or fig|6666666.1104744.peg.3054 or fig|6666666.1104744.peg.1956.
- H2O + GT1b <-> GD1b + Neu5Ac in the c0ra. rxn03467 (EC 3.2.1.18), encoded by fig|6666666.1104744.peg.3054 or fig|6666666.1104744.peg.1956 or fig|6666666.1104744.peg.3147.
- GM1 + Neu5Ac <-> H2O + GD1a in the c0ra. rxn06760 (EC 3.2.1.18), encoded by fig|6666666.1104744.peg.1956 or fig|6666666.1104744.peg.3054 or fig|6666666.1104744.peg.3147.
- GD1a + CMP-N-acetylneuraminate <-> GT1b + CMP + H+ in the c0ra. rxn03185 (EC 2.4.99.8), encoded by fig|6666666.1104744.peg.2126.
- CMP-N-acetylneuraminate + GM1 <-> CMP + H+ + GD1b in the c0ra. rxn06759 (EC 2.4.99.8), encoded by fig|6666666.1104744.peg.2126.
- Nucleoside phosphate + ATP <-> NDP + ADP in the c0ra. ATP:nucleoside-phosphate phosphotransferase (EC 2.7.4.4), encoded by fig|6666666.1104744.peg.1963.
- L-Serine + Homocysteine <-> Cystathionine + H2O in the c0ra. L-Serine hydro-lyase (adding homocysteine) (EC 4.2.1.22), encoded by fig|6666666.1104744.peg.2628 or fig|6666666.1104744.peg.2628.
- 2,6-Dioxo-6-phenylhexanoate + NADP <-> 2,6-Dioxo-6-phenylhexa-3-enoate + NADPH + H+ in the c0ra. 2,6-dioxo-6-phenylhexanoate:NADP+ delta2-oxidoreductase (EC 1.3.1.40), encoded by fig|6666666.1104744.peg.1283.
- 1,2-Diacyl-sn-glycerol ditetradec-7-enoyl + ATP <-> 1,2-ditetradec-7-enoyl-sn-glycerol 3-phosphate + ADP in the c0ra. diacylglycerol kinase (n-C14:1) (EC 2.7.1.107), encoded by fig|6666666.1104744.peg.1988.
- CTP + 1,2-ditetradec-7-enoyl-sn-glycerol 3-phosphate <-> CDP-1,2-ditetradec-7-enoylglycerol + PPi + H+ in the c0ra. CDP-diacylglycerol synthetase (n-C14:1) (EC 2.7.7.41), encoded by fig|6666666.1104744.peg.2297.
- L-Serine + CDP-1,2-ditetradec-7-enoylglycerol -> CMP + 2 H+ + phosphatidylserine ditetradec-7-enoyl in the c0ra. Phosphatidylserine syntase (n-C14:1) (EC 2.7.8.8), encoded by fig|6666666.1104744.peg.360.
- phosphatidylserine ditetradec-7-enoyl + 2 H+ <-> phosphatidylethanolamine ditetradec-7-enoyl + CO2 in the c0ra. Phosphatidylserine decarboxylase (n-C14:1) (EC 4.1.1.65), encoded by fig|6666666.1104744.peg.358.
- Dihydrofolate + ATP + Formate <-> 10-Formyldihydrofolate + ADP + Phosphate in the c0ra. Formate:dihydrofolate ligase (ADP-forming) (EC 6.3.4.17), encoded by fig|6666666.1104744.peg.229.
- H2S2O3 + O-Acetyl-L-serine + trdrd -> Acetate + Sulfite + H+ + L-Cysteine + trdox in the c0ra. O3 acetyl L serine thiosulfate 2 amino 2 carboxyethyltransferase reducing L cysteine forming (EC 2.5.1.47, 2.5.1.49), encoded by fig|6666666.1104744.peg.2042 or fig|6666666.1104744.peg.88 or fig|6666666.1104744.peg.2106.
- (R)-Mandelate + NAD <-> Benzoylformate + NADH + H+ in the c0ra. rxn02687 (EC 1.1.1.379, 1.2.1.-), encoded by fig|6666666.1104744.peg.2404.
- 4-methyl-pentanoyl-ACP + Malonyl-acyl-carrierprotein- -> 6-methyl-3-oxo-heptanoyl-ACP + CO2 + ACP in the c0ra. 4-methyl-pentanoyl-ACP:malonyl-[acyl-carrier-protein] C-acyltransferase (decarboxylating) (EC 2.3.1.0), encoded by (fig|6666666.1104744.peg.3400 or fig|6666666.1104744.peg.2093) and (fig|6666666.1104744.peg.3394).
- Riboflavin + NADH + 2 H+ <-> Reduced riboflavin + NAD in the c0ra. reduced riboflavin NAD plus oxidoreductase (EC 1.5.1.30, 1.5.1.41), encoded by fig|6666666.1104744.peg.3470.
- NADH + NADP <-> NAD + NADPH in the c0ra. NAD(P) transhydrogenase (EC 1.6.1.1), encoded by (fig|6666666.1104744.peg.1094 or fig|6666666.1104744.peg.1393) and unknown gene.
- TTP + NAD <-> NADP + H+ + dTDP in the c0ra. NAD kinase (dTTP) (EC 2.7.1.23), encoded by fig|6666666.1104744.peg.2123.
- gly-pro-L + H2O -> Glycine + L-Proline in the c0ra. methionyl aminopeptidase, encoded by fig|6666666.1104744.peg.65 or fig|6666666.1104744.peg.469.
- fa4 + ATP + CoA -> fa4coa + PPi + AMP in the c0ra. FACOAL150(anteiso) (EC 6.2.1.3), encoded by fig|6666666.1104744.peg.3146 or fig|6666666.1104744.peg.945 or fig|6666666.1104744.peg.1131 or fig|6666666.1104744.peg.1270.
- Dodecanoyl-ACP + H+ + 1-dodecanoyl-sn-glycerol 3-phosphate -> 1,2-didodecanoyl-sn-glycerol 3-phosphate + ACP in the c0ra. 1-tetradecanoyl-sn-glycerol 3-phosphate O-acyltransferase (n-C12:0) (EC 2.3.1.51), encoded by fig|6666666.1104744.peg.1269.
- CTP + 1,2-didodecanoyl-sn-glycerol 3-phosphate <-> CDP-1,2-didodecanoylglycerol + PPi + H+ in the c0ra. CDP-diacylglycerol synthetase (n-C12:0) (EC 2.7.7.41), encoded by fig|6666666.1104744.peg.2297.
- L-Serine + CDP-1,2-didodecanoylglycerol -> CMP + 2 H+ + phosphatidylserine didodecanoyl in the c0ra. Phosphatidylserine syntase (n-C12:0) (EC 2.7.8.8), encoded by fig|6666666.1104744.peg.360.
- phosphatidylserine didodecanoyl + 2 H+ <-> phosphatidylethanolamine didodecanoyl + CO2 in the c0ra. Phosphatidylserine decarboxylase (n-C12:0) (EC 4.1.1.65), encoded by fig|6666666.1104744.peg.358.
- 1,2-Diacyl-sn-glycerol didodecanoyl + ATP <-> ADP + 1,2-didodecanoyl-sn-glycerol 3-phosphate in the c0ra. diacylglycerol kinase (n-C12:0) (EC 2.7.1.107), encoded by fig|6666666.1104744.peg.1988.
- 6-methyl-heptanoyl-ACP + Malonyl-acyl-carrierprotein- -> 8-methyl-3-oxo-nonanoyl-ACP + CO2 + ACP in the c0ra. 6-methyl-heptanoyl-ACP:malonyl-[acyl-carrier-protein] C-acyltransferase (decarboxylating) (EC 2.3.1.0), encoded by (fig|6666666.1104744.peg.3400 or fig|6666666.1104744.peg.2093) and (fig|6666666.1104744.peg.3394).
- Biuret + H2O + H+ <-> Urea + CO2 + NH3 in the c0ra. Biuret amidohydrolase (EC 3.5.1.84), encoded by fig|6666666.1104744.peg.1966 or fig|6666666.1104744.peg.2655.
- D-Ribose <-> D-Ribulose in the c0ra. D ribose aldose ketose isomerase (EC 5.3.1.20), encoded by fig|6666666.1104744.peg.2019.
- 1,2-Diacyl-sn-glycerol dioctadec-11-enoyl + ATP <-> 1,2-dioctadec-11-enoyl-sn-glycerol 3-phosphate + ADP in the c0ra. diacylglycerol kinase (n-C18:1) (EC 2.7.1.107), encoded by fig|6666666.1104744.peg.1988.
- CTP + 1,2-dioctadec-11-enoyl-sn-glycerol 3-phosphate <-> PPi + H+ + CDP-1,2-dioctadec-11-enoylglycerol in the c0ra. CDP-diacylglycerol synthetase (n-C18:1) (EC 2.7.7.41), encoded by fig|6666666.1104744.peg.2297.
- L-Serine + CDP-1,2-dioctadec-11-enoylglycerol -> phosphatidylserine dioctadec-11-enoyl + CMP + 2 H+ in the c0ra. Phosphatidylserine syntase (n-C18:1) (EC 2.7.8.8), encoded by fig|6666666.1104744.peg.360.
- 2 H+ + phosphatidylserine dioctadec-11-enoyl <-> phosphatidylethanolamine dioctadec-11-enoyl + CO2 in the c0ra. Phosphatidylserine decarboxylase (n-C18:1) (EC 4.1.1.65), encoded by fig|6666666.1104744.peg.358.
- 1,2-Diacyl-sn-glycerol dihexadecanoyl + ATP <-> 1,2-dihexadecanoyl-sn-glycerol 3-phosphate + ADP in the c0ra. diacylglycerol kinase (n-C16:0) (EC 2.7.1.107), encoded by fig|6666666.1104744.peg.1988.
- CTP + 1,2-dihexadecanoyl-sn-glycerol 3-phosphate <-> PPi + H+ + CDP-1,2-dihexadecanoylglycerol in the c0ra. CDP-diacylglycerol synthetase (n-C16:0) (EC 2.7.7.41), encoded by fig|6666666.1104744.peg.2297.
- L-Serine + CDP-1,2-dihexadecanoylglycerol -> CMP + 2 H+ + phosphatidylserine dihexadecanoyl in the c0ra. Phosphatidylserine syntase (n-C16:0) (EC 2.7.8.8), encoded by fig|6666666.1104744.peg.360.
- phosphatidylserine dihexadecanoyl + 2 H+ <-> phosphatidylethanolamine dihexadecanoyl + CO2 in the c0ra. Phosphatidylserine decarboxylase (n-C16:0) (EC 4.1.1.65), encoded by fig|6666666.1104744.peg.358.
- Undecaprenyl-diphospho-N-acetylmuramoyl-(N-acetylglucosamine)-L-alanyl-D-glutamyl-L-lysyl-D-alanyl-D-alanine + ATP + NH3 -> Undecaprenyl-diphospho-N-acetylmuramoyl-(N-acetylglucosamine)-L-alanyl-D-glutaminyl-L-lysyl-D-alanyl-D-alanine + ADP + Phosphate + H+ in the c0ra. Undecaprenyl-diphospho-N-acetylmuramoyl-(N-acetylglucosamine)- (EC 6.3.1.2), encoded by fig|6666666.1104744.peg.2829.
- dATP + H+ + GMP <-> dADP + GDP in the c0ra. guanylate kinase (GMP:dATP), encoded by fig|6666666.1104744.peg.1963.
- 5beta-Cholestane-3alpha,7alpha,26-triol + NAD <-> 3alpha,7alpha-Dihydroxy-5beta-cholestan-26-al + NADH + H+ in the c0ra. rxn03282 (EC 1.1.1.1), encoded by fig|6666666.1104744.peg.3437 or fig|6666666.1104744.peg.3371 or fig|6666666.1104744.peg.3680.
- -> RNA transcription in the c0ra. RNA transcription, encoded by (fig|6666666.1104744.peg.72) and unknown genes and (fig|6666666.1104744.peg.3336 or fig|6666666.1104744.peg.3610) and (fig|6666666.1104744.peg.1654) and unknown genes and (fig|6666666.1104744.peg.3161) and unknown gene and (fig|6666666.1104744.peg.3544) and unknown gene and (fig|6666666.1104744.peg.3258) and (fig|6666666.1104744.peg.3160).
- Palmitoyl-ACP + H+ + 1-hexadecanoyl-sn-glycerol 3-phosphate -> ACP + 1,2-dihexadecanoyl-sn-glycerol 3-phosphate in the c0ra. 1-hexadecanoyl-sn-glycerol 3-phosphate O-acyltransferase (n-C16:0) (EC 2.3.1.51), encoded by fig|6666666.1104744.peg.1269.
- 1-tetradec-7-enoyl-sn-glycerol 3-phosphate + H2O -> tetradecenoate + 2 H+ + Glycerol-3-phosphate in the c0ra. Lysophospholipase L1 (2-acylglycerophosphotidate, n-C14:1) (periplasm) (EC 3.1.1.5), encoded by fig|6666666.1104744.peg.3164.
- N-Methylhexanamide + H2O <-> Methanamine + Hexanoate in the c0ra. N-Methylhexanamide amidohydrolase (EC 3.5.1.39), encoded by fig|6666666.1104744.peg.124.
- Protein tyrosine + ATP <-> Protein tyrosine phosphate + ADP in the c0ra. ATP:[protein]-L-tyrosine O-phosphotransferase (receptor-type) (EC 2.7.10.1, 2.7.10.2, 2.7.12.1), encoded by fig|6666666.1104744.peg.2345.
- Ala-Leu + H2O -> L-Leucine + L-Alanine in the c0ra. aminopeptidase (EC 3.4.13.18), encoded by fig|6666666.1104744.peg.65 or fig|6666666.1104744.peg.469.
- Secondary alcohol + NAD <-> Ketone + NADH + H+ in the c0ra. Secondary_alcohol:NAD+ oxidoreductase (EC 1.1.1.1), encoded by fig|6666666.1104744.peg.3437 or fig|6666666.1104744.peg.3371 or fig|6666666.1104744.peg.3680.
- fa12 + ATP + CoA -> fa12coa + PPi + AMP in the c0ra. FACOAL170(anteiso) (EC 6.2.1.3), encoded by fig|6666666.1104744.peg.1131 or fig|6666666.1104744.peg.945 or fig|6666666.1104744.peg.1270 or fig|6666666.1104744.peg.3146.
- -> Protein biosynthesis in the c0ra. Protein biosynthesis, encoded by (fig|6666666.1104744.peg.3155) and (fig|6666666.1104744.peg.3290) and unknown gene and (fig|6666666.1104744.peg.3325) and (fig|6666666.1104744.peg.3349) and (fig|6666666.1104744.peg.47) and (fig|6666666.1104744.peg.1914) and (fig|6666666.1104744.peg.501) and (fig|6666666.1104744.peg.46) and (fig|6666666.1104744.peg.2045) and unknown gene and (fig|6666666.1104744.peg.103) and (fig|6666666.1104744.peg.3027) and (fig|6666666.1104744.peg.1795) and (fig|6666666.1104744.peg.56) and (fig|6666666.1104744.peg.52) and (fig|6666666.1104744.peg.3156) and (fig|6666666.1104744.peg.997) and (fig|6666666.1104744.peg.2689) and (fig|6666666.1104744.peg.42) and (fig|6666666.1104744.peg.68) and (fig|6666666.1104744.peg.3545) and unknown gene and (fig|6666666.1104744.peg.2306) and (fig|6666666.1104744.peg.1807) and (fig|6666666.1104744.peg.2516) and (fig|6666666.1104744.peg.3352) and unknown gene and (fig|6666666.1104744.peg.83) and (fig|6666666.1104744.peg.2858) and (fig|6666666.1104744.peg.2786) and (fig|6666666.1104744.peg.2688) and (fig|6666666.1104744.peg.2602) and (fig|6666666.1104744.peg.2378) and (fig|6666666.1104744.peg.1967) and unknown gene and (fig|6666666.1104744.peg.2034) and unknown gene and (fig|6666666.1104744.peg.62) and (fig|6666666.1104744.peg.203) and (fig|6666666.1104744.peg.1072) and (fig|6666666.1104744.peg.55) and (fig|6666666.1104744.peg.48) and (fig|6666666.1104744.peg.261) and (fig|6666666.1104744.peg.49) and (fig|6666666.1104744.peg.57) and (fig|6666666.1104744.peg.2518) and (fig|6666666.1104744.peg.2556) and (fig|6666666.1104744.peg.61) and (fig|6666666.1104744.peg.69) and (fig|6666666.1104744.peg.1073) and (fig|6666666.1104744.peg.54) and (fig|6666666.1104744.peg.58) and (fig|6666666.1104744.peg.70) and (fig|6666666.1104744.peg.2782) and (fig|6666666.1104744.peg.2670) and (fig|6666666.1104744.peg.3982) and (fig|6666666.1104744.peg.60) and (fig|6666666.1104744.peg.53) and (fig|6666666.1104744.peg.51) and (fig|6666666.1104744.peg.1650) and (fig|6666666.1104744.peg.41) and (fig|6666666.1104744.peg.2557) and (fig|6666666.1104744.peg.73) and (fig|6666666.1104744.peg.3324) and (fig|6666666.1104744.peg.50) and (fig|6666666.1104744.peg.2880) and (fig|6666666.1104744.peg.1793) and (fig|6666666.1104744.peg.71) and (fig|6666666.1104744.peg.4056) and (fig|6666666.1104744.peg.44) and (fig|6666666.1104744.peg.447) and (fig|6666666.1104744.peg.59) and unknown gene and (fig|6666666.1104744.peg.1186) and (fig|6666666.1104744.peg.2672) and (fig|6666666.1104744.peg.43).
- Menaquinol 8 + Fumarate <-> Menaquinone 8 + Succinate in the c0ra. fumarate reductase (EC 1.3.99.1), encoded by unknown genes and (fig|6666666.1104744.peg.2427).
- 2-Demethylmenaquinol 8 + Fumarate <-> 2-Demethylmenaquinone 8 + Succinate in the c0ra. fumarate reductase (EC 1.3.99.1), encoded by unknown gene and (fig|6666666.1104744.peg.2427) and unknown genes.
- S-Adenosyl-L-methionine + 2-Demethylmenaquinone 8 -> S-Adenosyl-homocysteine + H+ + Menaquinone 8 in the c0ra. S-adenosylmethione:2-demethylmenaquinone methyltransferase, encoded by fig|6666666.1104744.peg.239.
- S-Adenosyl-homocysteine + H+ + Menaquinone 7 -> 2dmmq7 + S-Adenosyl-L-methionine in the c0ra. S-adenosylmethione:2-demthylmenaquinone methyltransferase (menaquinone 7), encoded by unknown gene.
- S-Adenosyl-L-methionine + S + Dethiobiotin -> L-Methionine + BIOT + 5'-Deoxyadenosine + H+ in the c0ra. Biotin synthase (EC 2.8.1.6), encoded by fig|6666666.1104744.peg.1836.
- Tetrahydropteroyltri-L-glutamate + S-Adenosyl-L-methionine -> S-Adenosyl-homocysteine + 5-Methyltetrahydropteroyltri-L-glutamate + H+ in the c0ra. Methyltransferase (EC 2.1.1.-), encoded by fig|6666666.1104744.peg.2632.
- 2dmmq7 + NADH + H+ + CO2 + PPi -> 1-4-Dihydroxy-2-naphthoate + all-trans-Heptaprenyl diphosphate + NAD in the c0ra. 1 4 dihydroxy 2 naphthoate octaprenyltransferase, encoded by unknown gene.
- 1-4-Dihydroxy-2-naphthoate + CoA -> Succinylbenzoyl-CoA in the c0ra. O-Succinylbenzoyl-CoA 1,4-dihydroxy-2-naphthoate-lyase (EC 4.1.3.36), encoded by unknown gene.
- all-trans-Heptaprenyl diphosphate + Isopentenyldiphosphate -> Farnesylfarnesylgeraniol + H+ + PPi in the c0ra. rxn12008 (EC 2.5.1.-), encoded by unknown gene.
- Tetradecenoyl-ACP + H+ + 1-tetradec-7-enoyl-sn-glycerol 3-phosphate -> ACP + 1,2-ditetradec-7-enoyl-sn-glycerol 3-phosphate in the c0ra. 1-tetradec-7-enoyl-sn-glycerol 3-phosphate O-acyltransferase (n-C14:1) (EC 2.3.1.51), encoded by fig|6666666.1104744.peg.1269.
- 12-methyl-tridecanoyl-ACP + Malonyl-acyl-carrierprotein- -> 14-methyl-3-oxo-pentadecanoyl-ACP + CO2 + ACP in the c0ra. 12-methyl-tridecanoyl-ACP:malonyl-[acyl-carrier-protein] C-acyltransferase (decarboxylating) (EC 2.3.1.0), encoded by (fig|6666666.1104744.peg.2093 or fig|6666666.1104744.peg.3400) and (fig|6666666.1104744.peg.3394).
- L-Valine + H+ <-> Isobutylamine + CO2 in the c0ra. L valine carboxy lyase 2 methylpropanamine forming (EC 4.1.1.14), encoded by fig|6666666.1104744.peg.2994.